Lysine biosynthesis in Chlamydia gallinacea 08-1274/3
Subsystem of KBase model GCF_000471025.2, a genome-scale metabolic model of Chlamydia gallinacea 08-1274/3. It holds 7 reactions and 3 genes.
The model file names no subsystems; reactions are grouped by the subsystem or pathway that their identifiers have in BiGG, VMH, KEGG or MetaCyc, so a group may be only a fragment of its pathway.

1. LL-2,6-Diaminoheptanedioate 2-epimerase, EC 5.1.1.7
   LL-2,6-Diaminopimelate ⇌ meso-2,6-Diaminopimelate  (cytosol)
   Genes: dapF

2. UDP-N-acetylmuramoyl-L-alanyl-D-glutamate:(L)-meso-2,6-diaminoheptanedioate gamma-ligase (ADP-forming), EC 6.3.2.13
   ATP + meso-2,6-Diaminopimelate + UDP-N-acetylmuramoyl-L-alanyl-D-glutamate → ADP + Phosphate + H+ + UDP-N-acetylmuramoyl-L-alanyl-D-gamma-glutamyl-meso-2-6-diaminopimelate  (cytosol)
   Genes: M787_RS03660

3. UDP-N-acetylmuramoyl-L-alanyl-D-glutamyl-meso-2,6-diaminoheptanedioate:D-alanyl-D-alanine ligase(ADP-forming), EC 6.3.2.10, 6.3.2.15
   ATP + Ala-Ala + UDP-N-acetylmuramoyl-L-alanyl-D-gamma-glutamyl-meso-2-6-diaminopimelate → ADP + Phosphate + H+ + UDP-N-acetylmuramoyl-L-alanyl-D-glutamyl-6-carboxy-L-lysyl-D-alanyl- D-alanine  (cytosol)

4. meso-2,6-diaminoheptanedioate carboxy-lyase (L-lysine-forming), EC 4.1.1.20
   H+ + meso-2,6-Diaminopimelate → CO2 + L-Lysine  (cytosol)

5. rxn03012, EC 3.5.99.-
   L-2-Amino-6-oxopimelate → H2O + H+ + tetrahydrodipicolinate  (cytosol)

6. LL-2,6-diaminoheptanedioate:2-oxoglutarate aminotransferase, EC 2.6.1.83
   2-Oxoglutarate + LL-2,6-Diaminopimelate → H2O + L-Glutamate + H+ + tetrahydrodipicolinate  (cytosol)
   Genes: M787_RS03170

7. 2,3,4,5-Tetrahydrodipicolinate:NADP+ oxidoreductase, EC 1.3.1.26
   NADPH + H+ + Dihydrodipicolinate → NADP + tetrahydrodipicolinate  (cytosol)

Genes: dapF, M787_RS03660, M787_RS03170